AGORA2 Peptoniphilus coxii DNF00729: Pentose phosphate pathway
Organism: Peptoniphilus coxii DNF00729
10 reactions and 8 genes.
Reactions are grouped by the subsystem they have in other AGORA2 strains.

1. 2-Deoxy-D-ribose-5-phosphate acetaldehyde-lyase, EC 4.1.2.4
   2-deoxy-D-ribose 5-phosphate(2-) ⇌ Acetaldehyde + Glyceraldehyde 3-phosphate  (cytoplasm)
   Genes: HMPREF1863_RS04690

2. Transaldolase, EC 2.2.1.2
   Glyceraldehyde 3-phosphate + Sedoheptulose 7-phosphate ⇌ D-Erythrose 4-phosphate + D-Fructose 6-phosphate  (cytoplasm)
   Genes: HMPREF1863_RS07135

3. Sedoheptulose 1,7-bisphosphate D-glyceraldehyde-3-phosphate-lyase, EC 4.1.2.13
   Sedoheptulose 1,7-bisphosphate ⇌ Dihydroxyacetone phosphate + D-Erythrose 4-phosphate  (cytoplasm)
   Genes: HMPREF1863_RS07130

4. Transketolase, EC 2.2.1.1
   D-Erythrose 4-phosphate + D-xylulose 5-phosphate(2-) ⇌ D-Fructose 6-phosphate + Glyceraldehyde 3-phosphate  (cytoplasm)
   Genes: HMPREF1863_RS05985

5. Transketolase, EC 2.2.1.1
   alpha-D-Ribose 5-phosphate + D-xylulose 5-phosphate(2-) ⇌ Glyceraldehyde 3-phosphate + Sedoheptulose 7-phosphate  (cytoplasm)
   Genes: HMPREF1863_RS05985

6. ATPSedoheptulose 7-phosphate 1-phosphotransferase, EC 2.7.1.11
   ATP + Sedoheptulose 7-phosphate → ADP + H+ + Sedoheptulose 1,7-bisphosphate  (cytoplasm)
   Genes: HMPREF1863_RS00785

7. utp[c]:Sedoheptulose 7-phosphate 1-phosphotransferase, EC 2.7.1.11
   Sedoheptulose 7-phosphate + UTP ⇌ H+ + Sedoheptulose 1,7-bisphosphate + UDP  (cytoplasm)

8. Phosphoribosylpyrophosphate Synthetase, EC 2.7.6.1
   ATP + alpha-D-Ribose 5-phosphate ⇌ AMP + H+ + 5-Phospho-alpha-D-ribose 1-diphosphate  (cytoplasm)
   Genes: HMPREF1863_RS03540

9. Ribose-5-Phosphate Isomerase, EC 5.3.1.6
   alpha-D-Ribose 5-phosphate ⇌ D-ribulose 5-phosphate(2-)  (cytoplasm)
   Genes: HMPREF1863_RS02160

10. Ribulose 5-Phosphate 3-Epimerase, EC 5.1.3.1
   D-ribulose 5-phosphate(2-) ⇌ D-xylulose 5-phosphate(2-)  (cytoplasm)
   Genes: HMPREF1863_RS07445

Genes: HMPREF1863_RS04690, HMPREF1863_RS07130, HMPREF1863_RS00785, HMPREF1863_RS03540, HMPREF1863_RS07445, HMPREF1863_RS02160, HMPREF1863_RS07135, HMPREF1863_RS05985